2-Acyl-sn-glycero-3-phosphoglycerol (n-C12:0) metabolism (SMP0683138)

Organism: Helicobacter bilis
Category: Metabolite Pathway / Metabolic
Propagated by homology from SMP0653530

Summary:
The metabolism of 1-Acyl-sn-glycero-3-phosphoethanolamine compounds represents a tightly coordinated sequence of biosynthetic and degradative processes that connect lipid metabolism with central carbon pathways such as glycolysis. The pathway typically begins with the formation of glycerol 3-phosphate, generated through the NADPH-dependent reduction of dihydroxyacetone phosphate (DHAP) by glycerol-3-phosphate dehydrogenase, linking the lipid pathway to glycolytic intermediates. This glycerol 3-phosphate then serves as a foundational scaffold for phospholipid biosynthesis. In the first acylation step, glycerol-3-phosphate acyltransferase transfers an acyl group from a corresponding acyl-CoA (such as lauroyl-, myristoyl-, or palmitoyl-CoA) to the sn-1 position, producing a lysophosphatidic acid (LysoPA) species. A second acyl chain, typically unsaturated, is added at the sn-2 position by 1-acylglycerol-3-phosphate O-acyltransferase, forming a fully acylated phosphatidic acid (PA). This PA is then activated by CDP-diglyceride synthetase using cytidine triphosphate (CTP) to yield CDP-diacylglycerol (CDP-DG), a key intermediate in the biosynthesis of phospholipids. Through the action of phosphatidylserine synthase, L-serine is incorporated to form phosphatidylserine (PS), which is subsequently decarboxylated by phosphatidylserine decarboxylase to produce phosphatidylethanolamine (PE). This PE can then undergo N-acylation of its ethanolamine headgroup, catalyzed by phospholipase A1, which transfers an additional acyl group (often saturated) from an acyl-CoA to form 1-Acyl-sn-glycero-3-phosphoethanolamine (N-acyl-PE). At this point, the N-acyl-PE molecule may function as a membrane-associated signaling or structural lipid. However, it can also be routed back into central metabolism. Glycerophosphoryl diester phosphodiesterase hydrolyzes the compound to yield 1-acyl-sn-glycerol 3-phosphate, ethanolamine, and a proton. The liberated ethanolamine is further catabolized by ethanolamine ammonia-lyase, which converts it into acetaldehyde and ammonia. Acetaldehyde is then oxidized by acetaldehyde dehydrogenase in the presence of NAD⁺ and Coenzyme A to form acetyl-CoA, a core metabolic intermediate that feeds directly into the TCA cycle or glycolysis via the acetyl-CoA.